One subsystem of acIB-AMD-7_SEED_model (joshamilton/Hamilton_acI_2017), a genome-scale metabolic model of an organism or community that the file does not name: 6 reactions and 7 genes.
The model file names no subsystems; reactions are grouped by the subsystem or pathway that their identifiers have in BiGG, VMH, KEGG or MetaCyc, so a group may be only a fragment of its pathway.

1. L-aspartate oxidase, EC 1.4.3.16
   L-Aspartate + O2 → H+ + Iminoaspartate + H2O2  (cytosol_0)
   Genes: acIB-AMD-7_CDS_1496 or acIB-AMD-7_CDS_1351

2. quinolinate synthase, EC 2.5.1.72
   Iminoaspartate + Glycerone-phosphate → Quinolinate + H+ + 2 H2O + Phosphate  (cytosol_0)
   Genes: acIB-AMD-7_CDS_1700

3. Nicotinate-nucleotide:pyrophosphate phosphoribosyltransferase, EC 2.4.2.19
   Quinolinate + 2 H+ + PRPP → CO2 + Nicotinate ribonucleotide + PPi  (cytosol_0)
   Genes: acIB-AMD-7_CDS_1495 or acIB-AMD-7_CDS_1352

4. Nicotinate D-ribonucleoside:orthophosphate ribosyltransferase, EC 2.4.2.1
   Nicotinate D-ribonucleoside + Phosphate ⇌ Ribose 1-phosphate + Niacin  (cytosol_0)
   Genes: acIB-AMD-7_CDS_1630

5. N-Ribosylnicotinamide:orthophosphate ribosyltransferase, EC 2.4.2.1
   Phosphate + N-Ribosylnicotinamide ⇌ Ribose 1-phosphate + Nicotinamide  (cytosol_0)
   Genes: acIB-AMD-7_CDS_1630

6. ATP:NAD+ 2'-phosphotransferase, EC 2.7.1.23
   ATP + NAD ⇌ NADP + ADP  (cytosol_0)
   Genes: acIB-AMD-7_CDS_1956

Subsystem: Nicotinate and nicotinamide metabolism